Gut microbiome atlas model msp_0033: Glycolysis / Gluconeogenesis
Organism: Bacteroides fragilis 2 (metagenomic species pangenome msp_0033)
20 reactions.
The model file names no subsystems; reactions are grouped by the subsystem or pathway that their identifiers have in BiGG, VMH, KEGG or MetaCyc, so a group may be only a fragment of its pathway.

reaction | equation | compartment | EC | gene rule | PMID
rxn00459: 2-Phospho-D-glycerate hydro-lyase | 2-Phospho-D-glycerate ⇌ H2O + Phosphoenolpyruvate | cytosol | 4.2.1.11 | - | -
rxn00148: ATP:pyruvate O2-phosphotransferase | ADP + Phosphoenolpyruvate → ATP + Pyruvate | cytosol | 2.7.1.40 | - | -
rxn00011: pyruvate:thiamin diphosphate acetaldehydetransferase | Pyruvate + TPP + H+ → CO2 + 2-Hydroxyethyl-ThPP | cytosol | 1.2.4.1, 2.2.1.6, 4.1.1.1 | - | -
rxn00499: (S)-Lactate:NAD+ oxidoreductase | NADH + Pyruvate + H+ → NAD + L-Lactate | cytosol | 1.1.1.27 | - | -
rxn13974: pyruvate:ferredoxin 2-oxidoreductase (CoA-acetylating) | CoA + Pyruvate + 2 Oxidizedferredoxin → CO2 + Acetyl-CoA + 2 H+ + 2 Reducedferredoxin | cytosol | 1.2.7.1 | - | -
rxn00172: Acetate:CoA ligase (ADP-forming) | ATP + CoA + Acetate ⇌ ADP + Phosphate + Acetyl-CoA | cytosol | 6.2.1.13 | - | -
rxn01871: acetyl-CoA:enzyme N6-(dihydrolipoyl)lysine S-acetyltransferase | Acetyl-CoA + Dihydrolipoamide ⇌ CoA + S-Acetyldihydrolipoamide | cytosol | 2.3.1.12 | - | -
rxn00543: Ethanol:NAD+ oxidoreductase | NAD + Ethanol ⇌ NADH + H+ + Acetaldehyde | cytosol | 1.1.1.1, 1.1.1.71 | - | -
rxn00506: Acetaldehyde:NAD+ oxidoreductase | H2O + NAD + Acetaldehyde → NADH + Acetate + 2 H+ | cytosol | 1.2.1.3, 1.2.1.5 | - | -
rxn00175: Acetate:CoA ligase (AMP-forming) | ATP + CoA + Acetate + H+ → PPi + AMP + Acetyl-CoA | cytosol | 6.2.1.1 | - | -
rxn00704: alpha-D-Glucose 1-phosphate 1,6-phosphomutase | Glucose-1-phosphate ⇌ D-glucose-6-phosphate | cytosol | 5.4.2.2, 5.4.2.5 | - | -
rxn01977: alpha-D-Glucose 6-phosphate ketol-isomerase | D-glucose-6-phosphate ⇌ beta-D-Glucose 6-phosphate | cytosol | 5.1.3.15, 5.3.1.9 | - | -
rxn02380: beta-D-Glucose 6-phosphate ketol-isomerase | beta-D-Glucose 6-phosphate ⇌ D-fructose-6-phosphate | cytosol | 5.3.1.9 | - | -
rxn00747: D-Glyceraldehyde-3-phosphate ketol-isomerase | Glyceraldehyde3-phosphate ⇌ Glycerone-phosphate | cytosol | 5.3.1.1 | - | -
rxn00781: D-Glyceraldehyde-3-phosphate:NAD+ oxidoreductase(phosphorylating) | NAD + Phosphate + Glyceraldehyde3-phosphate ⇌ NADH + 1,3-Bisphospho-D-glycerate | cytosol | 1.2.1.12, 1.2.1.13, 1.2.1.59 | - | -
rxn01100: ATP:3-phospho-D-glycerate 1-phosphotransferase | ADP + 1,3-Bisphospho-D-glycerate → ATP + H+ + 3-Phosphoglycerate | cytosol | 2.7.2.3 | - | -
rxn01106: 2-Phospho-D-glycerate 2,3-phosphomutase | 2-Phospho-D-glycerate ⇌ 3-Phosphoglycerate | cytosol | 5.4.2.1, 5.4.2.4 | - | -
rxn01171: alpha-D-Glucose 1-epimerase | D-Glucose ⇌ beta-D-Glucose | cytosol | 5.1.3.3 | - | -
rxn01169: ATP:D-glucose 6-phosphotransferase | ATP + beta-D-Glucose → ADP + beta-D-Glucose 6-phosphate | cytosol | 2.7.1.1, 2.7.1.2 | - | -
rxn06231: Protein-N(pai)-phosphohistidine:sugar N(pai)-phosphotransferase | D-Glucose + H+ + Protein N-pros-phosphohistidine → D-glucose-6-phosphate + Protein histidine | cytosol | 2.7.1.69 | - | -